One subsystem of AGORA2 Haemophilus parainfluenzae HK262, a genome-scale metabolic model of Haemophilus parainfluenzae HK262, version 2.01: 4 reactions and 7 genes.
Reactions are grouped by the subsystem they have in other AGORA2 strains.

reaction | equation | compartment | EC | gene rule | PMID
Adenine Phosphoribosyltransferase | Adenine + 5-Phospho-alpha-D-ribose 1-diphosphate -> AMP + Diphosphate | cytoplasm | 2.4.2.7, 2.4.2.8 | HMPREF1118_RS02215 or WP_005698770.1 | -
Guanine Phosphoribosyltransferase | Guanine + 5-Phospho-alpha-D-ribose 1-diphosphate -> GMP + Diphosphate | cytoplasm | 2.4.2.22, 2.4.2.7, 2.4.2.8 | HMPREF1118_RS07050 or HMPREF1118_RS00430 | -
Hypoxanthine Phosphoribosyltransferase (Hypoxanthine) | Hypoxanthine + 5-Phospho-alpha-D-ribose 1-diphosphate -> IMP + Diphosphate | cytoplasm | 2.4.2.8 | HMPREF1118_RS07050 | -
uracil phosphoribosyltransferase | 5-Phospho-alpha-D-ribose 1-diphosphate + uracil -> Diphosphate + UMP | cytoplasm | 2.4.2.9 | HMPREF1118_RS00420 and (HMPREF1118_RS03715 or upp or HMPREF1118_RS00420) | -

Subsystem: Nucleotide salvage pathway